A KEGG organism pathway
Organism: Prochlorococcus marinus MIT 9313 (Prokaryotes > Bacteria > Cyanobacteriota > Prochlorococcus)
Derived from the reference map by orthology, which does not show that the pathway is active here.

Reaction sequence 1
Step 1: Pyruvate + Thiamin diphosphate => 2-(alpha-Hydroxyethyl)thiamine diphosphate. Pyruvate + Thiamin diphosphate <=> 2-(alpha-Hydroxyethyl)thiamine diphosphate + CO2 (R00014, EC 1.2.4.1). Catalysed by pyruvate dehydrogenase E1 component subunit alpha: PMT_0347; pyruvate dehydrogenase E1 component subunit beta: PMT_0618.
Step 2: 2-(alpha-Hydroxyethyl)thiamine diphosphate + Enzyme N6-(lipoyl)lysine <=> [Dihydrolipoyllysine-residue acetyltransferase] S-acetyldihydrolipoyllysine + Thiamin diphosphate (R03270, EC 1.2.4.1). Catalysed by pyruvate dehydrogenase E1 component subunit alpha: PMT_0347; pyruvate dehydrogenase E1 component subunit beta: PMT_0618.
Step 3: [Dihydrolipoyllysine-residue acetyltransferase] S-acetyldihydrolipoyllysine => Acetyl-CoA + Enzyme N6-(dihydrolipoyl)lysine. Acetyl-CoA + Enzyme N6-(dihydrolipoyl)lysine <=> CoA + [Dihydrolipoyllysine-residue acetyltransferase] S-acetyldihydrolipoyllysine (R02569, EC 2.3.1.12). Catalysed by pyruvate dehydrogenase E2 component (dihydrolipoyllysine-residue acetyltransferase): PMT_0220.
* Alternative to steps 1-3: Pyruvate => Acetyl-CoA. Pyruvate + CoA + NAD+ <=> Acetyl-CoA + CO2 + NADH + H+ (R00209, EC 1.2.1.104). Catalysed by pyruvate dehydrogenase E1 component subunit alpha: PMT_0347; pyruvate dehydrogenase E1 component subunit beta: PMT_0618; dihydrolipoyl dehydrogenase: PMT_0335; pyruvate dehydrogenase E2 component (dihydrolipoyllysine-residue acetyltransferase): PMT_0220. Alternatively: 2 Reduced ferredoxin + Acetyl-CoA + CO2 + 2 H+ <=> 2 Oxidized ferredoxin + Pyruvate + CoA (R01196, EC 1.2.7.1). Catalysed by pyruvate-ferredoxin/flavodoxin oxidoreductase: PMT_0541. Alternatively: Pyruvate + CoA + Oxidized flavodoxin <=> Acetyl-CoA + CO2 + Reduced flavodoxin (R10866, EC 1.2.8.1). Catalysed by pyruvate-ferredoxin/flavodoxin oxidoreductase: PMT_0541.
Step 4: Enzyme N6-(dihydrolipoyl)lysine <=> Enzyme N6-(lipoyl)lysine. Enzyme N6-(dihydrolipoyl)lysine + NAD+ <=> Enzyme N6-(lipoyl)lysine + NADH + H+ (R07618, EC 1.8.1.4). Catalysed by dihydrolipoyl dehydrogenase: PMT_0335.

Reaction sequence 2
Step 1: Octanoyl-[acp] => [Lipoyl-carrier protein E2]-N6-octanoyl-L-lysine. Octanoyl-[acp] + Lipoyl-carrier protein E2 <=> [Lipoyl-carrier protein E2]-N6-octanoyl-L-lysine + Acyl-carrier protein (R12427, EC 2.3.1.181). Catalysed by lipoyl(octanoyl) transferase: PMT_0214.
Step 2: [Lipoyl-carrier protein E2]-N6-octanoyl-L-lysine => Enzyme N6-(dihydrolipoyl)lysine. [Lipoyl-carrier protein E2]-N6-octanoyl-L-lysine + [Fe-S] cluster scaffold protein carrying a [4Fe-4S]2+ cluster + 2 S-Adenosyl-L-methionine + 2 Reduced [2Fe-2S] ferredoxin + 8 H+ <=> Enzyme N6-(dihydrolipoyl)lysine + [Fe-S] cluster scaffold protein + 2 Hydrogen sulfide + 4 Fe2+ + 2 L-Methionine + 2 5'-Deoxyadenosine + 2 Oxidized [2Fe-2S] ferredoxin (R12423, EC 2.8.1.8). Catalysed by lipoyl synthase: PMT_1076, PMT_1775.
Step 3: From the substrate of step 1: Octanoyl-[acp] => [Glycine cleavage system H]-N6-octanoyl-L-lysine. Octanoyl-[acp] + Glycine cleavage system H <=> [Glycine cleavage system H]-N6-octanoyl-L-lysine + Acyl-carrier protein (R12428, EC 2.3.1.181). Catalysed by lipoyl(octanoyl) transferase: PMT_0214.
Step 4: [Glycine cleavage system H]-N6-octanoyl-L-lysine => Dihydrolipoylprotein. [Glycine cleavage system H]-N6-octanoyl-L-lysine + [Fe-S] cluster scaffold protein carrying a [4Fe-4S]2+ cluster + 2 S-Adenosyl-L-methionine + 2 Reduced [2Fe-2S] ferredoxin + 8 H+ <=> Dihydrolipoylprotein + [Fe-S] cluster scaffold protein + 2 Hydrogen sulfide + 4 Fe2+ + 2 L-Methionine + 2 5'-Deoxyadenosine + 2 Oxidized [2Fe-2S] ferredoxin (R12424, EC 2.8.1.8). Catalysed by lipoyl synthase: PMT_1076, PMT_1775.

Reaction sequence 3
Step 1: Glycine + Lipoylprotein <=> [Protein]-S8-aminomethyldihydrolipoyllysine + CO2 (R03425, EC 1.4.4.2). Catalysed by glycine cleavage system P protein (glycine dehydrogenase): PMT_2169.
Step 2: [Protein]-S8-aminomethyldihydrolipoyllysine + Tetrahydrofolate <=> Dihydrolipoylprotein + 5,10-Methylenetetrahydrofolate + Ammonia (R04125, EC 2.1.2.10). Catalysed by glycine cleavage system T protein (aminomethyltransferase): PMT_2215.
Step 3: Dihydrolipoylprotein <=> Lipoylprotein. Dihydrolipoylprotein + NAD+ <=> Lipoylprotein + NADH + H+ (R03815, EC 1.8.1.4). Catalysed by dihydrolipoyl dehydrogenase: PMT_0335.
Step 4: From the substrate of step 2: Glycine + Tetrahydrofolate => Ammonia + 5,10-Methylenetetrahydrofolate. Glycine + Tetrahydrofolate + NAD+ <=> 5,10-Methylenetetrahydrofolate + Ammonia + CO2 + NADH + H+ (R01221, EC 1.4.1.27). Catalysed by glycine cleavage system P protein (glycine dehydrogenase): PMT_2169; dihydrolipoyl dehydrogenase: PMT_0335; glycine cleavage system T protein (aminomethyltransferase): PMT_2215; glycine cleavage system H protein: PMT_2170.

Further reactions
* (R)-Lipoate => Lipoyl-AMP. ATP + (R)-Lipoate <=> Diphosphate + Lipoyl-AMP (R07770, EC 6.3.1.20). Catalysed by lipoate---protein ligase: PMT_1224.
* Octanoic acid => [Lipoyl-carrier protein E2]-N6-octanoyl-L-lysine. ATP + Octanoic acid + Lipoyl-carrier protein E2 <=> [Lipoyl-carrier protein E2]-N6-octanoyl-L-lysine + AMP + Diphosphate (R12429, EC 6.3.1.20). Catalysed by lipoate---protein ligase: PMT_1224.
* (R)-Lipoate => Lipoylprotein. ATP + (R)-Lipoate + Glycine cleavage system H <=> Lipoylprotein + AMP + Diphosphate (R12433, EC 6.3.1.20). Catalysed by lipoate---protein ligase: PMT_1224.
* Dihydrolipoate => Dihydrolipoyl-AMP. ATP + Dihydrolipoate <=> Dihydrolipoyl-AMP + Diphosphate (R12434). Catalysed by lipoate---protein ligase: PMT_1224.
* (R)-Lipoate => Enzyme N6-(lipoyl)lysine. ATP + (R)-Lipoate + Lipoyl-carrier protein E2 <=> Enzyme N6-(lipoyl)lysine + AMP + Diphosphate (R12449, EC 6.3.1.20). Catalysed by lipoate---protein ligase: PMT_1224.

The pathway described above: Lipoic acid metabolism - Prochlorococcus marinus MIT 9313
KEGG pathway pmt00785
Class: Metabolism > Metabolism of cofactors and vitamins

Modules complete in this genome
* Glycine cleavage system (M00621)
* Pyruvate oxidation, pyruvate => acetyl-CoA (M00307)
* Lipoic acid biosynthesis, plants and bacteria, octanoyl-ACP => dihydrolipoyl-E2/H (M00881)
